Alanine and Aspartate Metabolism in an organism or community that the file does not name
Subsystem of bin_16_metaspades (gzampieri/coco_paper), a genome-scale metabolic model of an organism or community that the file does not name. It holds 6 reactions and 4 genes.
The model file names no subsystems; reactions are grouped by the subsystem or pathway that their identifiers have in BiGG, VMH, KEGG or MetaCyc, so a group may be only a fragment of its pathway.

1. Alanine racemase (ALAR), EC 5.1.1.1
   L-Alanine ⇌ D-Alanine  (cytosol)
   Genes: bin_16_metaspades__14_9

2. L-alanine transaminase (ALATA_L), EC 2.6.1.2
   2-Oxoglutarate + L-Alanine ⇌ L-Glutamate + Pyruvate  (cytosol)
   Genes: bin_16_metaspades__1_66

3. Aspartate transaminase (ASPTA), EC 2.6.1.1
   2-Oxoglutarate + L-Aspartate ⇌ L-Glutamate + Oxaloacetate  (cytosol)
   Genes: bin_16_metaspades__1_66 or bin_16_metaspades__8_4

4. E L-alanine-alpha-keto acid aminotransferase (ASPTA6), EC 2.6.1.12
   L-Alanine + Oxaloacetate ⇌ L-Aspartate + Pyruvate  (cytosol)
   Genes: bin_16_metaspades__8_4

5. Asparagine synthetase (ASNS2), EC 6.3.1.1
   L-Aspartate + ATP + Ammonium → AMP + L-Asparagine + H+ + Diphosphate  (cytosol)
   Genes: bin_16_metaspades__16_3

6. Aspartate semialdehyde dehydrogenase  irreversible (ASADi), EC 1.2.1.11
   4-Phospho-L-aspartate + H+ + NADPH → L-Aspartate 4-semialdehyde + NADP+ + Phosphate  (cytosol)